# Nitrogen cycle - Corynebacterium pseudotuberculosis Ft_2193/67
KEGG pathway cpsf01310
Organism: Corynebacterium pseudotuberculosis Ft_2193/67 (Prokaryotes > Bacteria > Actinomycetota > Corynebacterium)
The steps and any description are KEGG's general ones. This genome's genes are matched to them by orthology.
Class: Pathway map

Reactions
* Nitrite => Nitric oxide. Nitric oxide + H2O + Ferricytochrome c <=> Nitrite + Ferrocytochrome c + H+ (R00783, EC 1.7.2.1). Catalysed by nitrite reductase (NO-forming): CPTC_00082.
* Nitrite => Nitric oxide. Nitric oxide + H2O + Oxidized azurin <=> Nitrite + Reduced azurin + H+ (R00785, EC 1.7.2.1). Catalysed by nitrite reductase (NO-forming): CPTC_00082.
* Nitric oxide => Nitrous oxide. 2 Nitric oxide + 2 Ferrocytochrome c + 2 H+ <=> Nitrous oxide + 2 Ferricytochrome c + H2O (R00294, EC 1.7.2.5). Catalysed by nitric oxide reductase subunit B: CPTC_00540.
* Nitrite => Ammonia. Ammonia + 2 H2O + 6 Ferricytochrome c <=> Nitrite + 6 Ferrocytochrome c + 6 H+ (R05712, EC 1.7.2.2). Catalysed by nitrite reductase (cytochrome c-552): CPTC_00968.
